Pathway: Lysine biosynthesis - Bifidobacterium animalis subsp. lactis Bl12
KEGG pathway bani00300
Organism: Bifidobacterium animalis subsp. lactis Bl12 (Prokaryotes > Bacteria > Actinomycetota > Bifidobacterium)
Derived from the reference map by orthology, which does not show that the pathway is active here.
Class: Metabolism > Amino acid metabolism

[Lysine biosynthesis, succinyl-DAP pathway, aspartate => lysine (module M00016, complete in this genome)]
1. L-Aspartate => 4-Phospho-L-aspartate. ATP + L-Aspartate <=> ADP + 4-Phospho-L-aspartate (R00480, EC 2.7.2.4). Catalysed by aspartate kinase: BL12_01070.
2. 4-Phospho-L-aspartate => L-Aspartate 4-semialdehyde. L-Aspartate 4-semialdehyde + Orthophosphate + NADP+ <=> 4-Phospho-L-aspartate + NADPH + H+ (R02291, EC 1.2.1.11). Catalysed by aspartate-semialdehyde dehydrogenase: BL12_01080.
3. L-Aspartate 4-semialdehyde => (2S,4S)-4-Hydroxy-2,3,4,5-tetrahydrodipicolinate. L-Aspartate 4-semialdehyde + Pyruvate <=> (2S,4S)-4-Hydroxy-2,3,4,5-tetrahydrodipicolinate + H2O (R10147, EC 4.3.3.7). Catalysed by 4-hydroxy-tetrahydrodipicolinate synthase: dapA (BL12_06665).
4. (2S,4S)-4-Hydroxy-2,3,4,5-tetrahydrodipicolinate => 2,3,4,5-Tetrahydrodipicolinate. 2,3,4,5-Tetrahydrodipicolinate + NAD+ + H2O <=> (2S,4S)-4-Hydroxy-2,3,4,5-tetrahydrodipicolinate + NADH + H+ (R04198, EC 1.17.1.8). Catalysed by 4-hydroxy-tetrahydrodipicolinate reductase: dapB (BL12_06670). Alternatively: 2,3,4,5-Tetrahydrodipicolinate + NADP+ + H2O <=> (2S,4S)-4-Hydroxy-2,3,4,5-tetrahydrodipicolinate + NADPH + H+ (R04199, EC 1.17.1.8). Catalysed by 4-hydroxy-tetrahydrodipicolinate reductase: dapB.
5. 2,3,4,5-Tetrahydrodipicolinate => N-Succinyl-2-L-amino-6-oxoheptanedioate. Succinyl-CoA + 2,3,4,5-Tetrahydrodipicolinate + H2O <=> CoA + N-Succinyl-2-L-amino-6-oxoheptanedioate (R04365, EC 2.3.1.117). Catalysed by 2,3,4,5-tetrahydropyridine-2,6-dicarboxylate N-succinyltransferase: dapD (BL12_02720).
6. N-Succinyl-2-L-amino-6-oxoheptanedioate <=> N-Succinyl-LL-2,6-diaminoheptanedioate. N-Succinyl-LL-2,6-diaminoheptanedioate + 2-Oxoglutarate <=> N-Succinyl-2-L-amino-6-oxoheptanedioate + L-Glutamate (R04475, EC 2.6.1.17). Catalysed by acetylornithine/N-succinyldiaminopimelate aminotransferase: BL12_03610.
7. N-Succinyl-LL-2,6-diaminoheptanedioate => LL-2,6-Diaminoheptanedioate. N-Succinyl-LL-2,6-diaminoheptanedioate + H2O <=> Succinate + LL-2,6-Diaminoheptanedioate (R02734, EC 3.5.1.18). Catalysed by succinyl-diaminopimelate desuccinylase: dapE (BL12_01510).
8. LL-2,6-Diaminoheptanedioate <=> meso-2,6-Diaminoheptanedioate (R02735, EC 5.1.1.7). Catalysed by diaminopimelate epimerase: dapF (BL12_06330).
9. meso-2,6-Diaminoheptanedioate => L-Lysine. meso-2,6-Diaminoheptanedioate <=> L-Lysine + CO2 (R00451, EC 4.1.1.20). Catalysed by diaminopimelate decarboxylase: BL12_07090.

[Further reactions]
- meso-2,6-Diaminoheptanedioate => UDP-N-acetylmuramoyl-L-alanyl-gamma-D-glutamyl-meso-2,6-diaminopimelate. ATP + UDP-N-acetylmuramoyl-L-alanyl-D-glutamate + meso-2,6-Diaminoheptanedioate <=> ADP + Orthophosphate + UDP-N-acetylmuramoyl-L-alanyl-gamma-D-glutamyl-meso-2,6-diaminopimelate (R02788, EC 6.3.2.13). Catalysed by UDP-N-acetylmuramoyl-L-alanyl-D-glutamate--2,6-diaminopimelate ligase: BL12_05845.
- UDP-N-acetylmuramoyl-L-alanyl-gamma-D-glutamyl-meso-2,6-diaminopimelate => UDP-N-acetylmuramoyl-L-alanyl-D-glutamyl-6-carboxy-L-lysyl-D-alanyl-D-alanine. ATP + UDP-N-acetylmuramoyl-L-alanyl-gamma-D-glutamyl-meso-2,6-diaminopimelate + D-Alanyl-D-alanine <=> ADP + Orthophosphate + UDP-N-acetylmuramoyl-L-alanyl-D-glutamyl-6-carboxy-L-lysyl-D-alanyl-D-alanine (R04617, EC 6.3.2.10). Catalysed by UDP-N-acetylmuramoyl-tripeptide--D-alanyl-D-alanine ligase: murF (BL12_06025).
- L-Homoserine <=> L-Aspartate 4-semialdehyde. L-Homoserine + NAD+ <=> L-Aspartate 4-semialdehyde + NADH + H+ (R01773, EC 1.1.1.3). Catalysed by homoserine dehydrogenase: BL12_07085.
- L-Homoserine <=> L-Aspartate 4-semialdehyde. L-Homoserine + NADP+ <=> L-Aspartate 4-semialdehyde + NADPH + H+ (R01775, EC 1.1.1.3). Catalysed by homoserine dehydrogenase: BL12_07085.

[Modules complete in this genome]
- Lysine biosynthesis, succinyl-DAP pathway, aspartate => lysine (M00016)
